filtered-Reactions.tbl (DriesClose/Validation-PaRMMoSaHN): L-lysine biosynthesis I
Organism: an organism or community that the file does not name
7 reactions and 11 genes.

reaction | equation | compartment | EC | gene rule | PMID
L-Aspartate-4-semialdehyde:NADP+ oxidoreductase (phosphorylating) | Phosphate + NADP + L-Aspartate4-semialdehyde ⇌ H+ + NADPH + 4-Phospho-L-aspartate | cytosol | 1.2.1.11 | EGBHEG_00225 or EGBHEG_25425 | -
L-Aspartate-4-semialdehyde hydro-lyase (adding pyruvate and cyclizing) | Pyruvate + L-Aspartate4-semialdehyde → H2O + H+ + (2S,4S)-4-Hydroxy-2,3,4,5-tetrahydrodipicolinate | cytosol | 4.3.3.7, 4.2.1.52 | EGBHEG_00220 or EGBHEG_06380 or EGBHEG_07210 | -
2,3,4,5-Tetrahydrodipicolinate:NAD+ oxidoreductase | H+ + NADH + (2S,4S)-4-Hydroxy-2,3,4,5-tetrahydrodipicolinate → H2O + NAD + tetrahydrodipicolinate | cytosol | 1.17.1.8, 1.3.1.26 | EGBHEG_00215 | -
2,3,4,5-Tetrahydrodipicolinate:NADP+ oxidoreductase | H+ + NADPH + (2S,4S)-4-Hydroxy-2,3,4,5-tetrahydrodipicolinate → H2O + NADP + tetrahydrodipicolinate | cytosol | 1.17.1.8, 1.3.1.26 | EGBHEG_00215 | -
LL-2,6-Diaminoheptanedioate 2-epimerase | LL-2,6-Diaminopimelate ⇌ meso-2,6-Diaminopimelate | cytosol | 5.1.1.7 | EGBHEG_21925 or EGBHEG_23000 | -
meso-2,6-diaminoheptanedioate carboxy-lyase (L-lysine-forming) | H+ + meso-2,6-Diaminopimelate → CO2 + L-Lysine | cytosol | 4.1.1.20 | EGBHEG_07155 | -
N-Succinyl-L-2,6-diaminoheptanedioate:2-oxoglutarate amino-transferase | 2-Oxoglutarate + N-Succinyl-L-2,6-diaminopimelate ⇌ L-Glutamate + N-Succinyl-L-2-amino-6-oxopimelate | cytosol | 2.6.1.17 | EGBHEG_08760 or EGBHEG_09505 | -